Path2Models BMID000000142740: Biotin metabolism
Organism: Bacillus thuringiensis serovar thuringiensis str. IS5056
17 reactions and 20 genes.
The model assigns no subsystems; reactions are grouped by the KEGG pathway of their KEGG reaction, so a group may be only a fragment of its pathway. Arrows are two-way because the pipeline did not curate directions.

- H(+) + AMP + Holo-[carboxylase] <=> biotinyl-5'-AMP + Apo-[carboxylase] in the intracellular. Biotinyl-5'-AMP:apo-[carboxylase] ligase (AMP-forming) (EC 6.3.4.10, 6.3.4.11, 6.3.4.15, 6.3.4.9), encoded by H175_ch1482. KEGG R05145.
- H(+) + ATP + biotin <=> diphosphate(3-) + biotinyl-5'-AMP in the intracellular. biotin:CoA ligase (AMP-forming) (EC 6.2.1.11, 6.3.4.10, 6.3.4.11, 6.3.4.15, 6.3.4.9), encoded by H175_ch1482. KEGG R01074.
- 3 H(+) + dethiobiotin(1-) + ADP + phosphate <=> 7,8-diaminononanoate cation + CO(2) + ATP in the intracellular. 7,8-Diaminononanoate:carbon-dioxide cyclo-ligase (EC 6.3.3.3), encoded by H175_ch4192. KEGG R03182.
- H(+) + L-alanine zwitterion + pimeloyl-CoA(5-) <=> 8-amino-7-oxononanoic acid zwitterion + CoA + CO(2) in the intracellular. 6-Carboxyhexanoyl-CoA:L-alanine C-carboxyhexanoyltransferase (decarboxylating) (EC 2.3.1.47), encoded by H175_ch4191. KEGG R03210.
- 8-amino-7-oxononanoic acid zwitterion + S-adenosyl-L-methionine <=> 7,8-diaminononanoate cation + S-adenosyl-4-methylthio-2-oxobutanoate in the intracellular. S-Adenosyl-L-methionine:8-amino-7-oxononanoate aminotransferase (EC 2.6.1.62), encoded by H175_ch4193. KEGG R03231.
- 8-amino-7-oxononanoic acid zwitterion + CO(2) + holo-[acyl-carrier protein] <=> Pimelyl-[acyl-carrier protein] + L-alanine zwitterion in the intracellular. RXN-11484.c (EC 2.3.1.47), encoded by H175_ch4191. KEGG R10124.
- Pimelyl-[acyl-carrier protein] + methanol <=> Pimelyl-[acyl-carrier protein] methyl ester + H2O in the intracellular. pimelyl-[acyl-carrier protein] methyl ester hydrolase (EC 3.1.1.85), encoded by H175_ch4190. KEGG R09725.
- H(+) + NADPH + Enoylpimeloyl-[acp] methyl ester <=> Pimelyl-[acyl-carrier protein] methyl ester + NADP(+) in the intracellular. pimelyl-[acyl-carrier protein]-methyl-ester:NADP+ oxidoreductase (EC 1.3.1.10), encoded by H175_ch1167. KEGG R10122.
- H(+) + NADPH + 3-Ketoglutaryl-[acp] methyl ester <=> NADP(+) + 3-Hydroxyglutaryl-[acp] methyl ester in the intracellular. 3-hydroxyglutaryl-[acp]-methyl-ester:NADP+ oxidoreductase (EC 1.1.1.100), encoded by H175_ch0159 or H175_ch1028 or H175_ch1940 or H175_ch3307 or H175_ch3363 or H175_ch3557 or H175_ch3788 or H175_ch3911 or H175_ch4720. KEGG R10116.
- H2O + Enoylglutaryl-[acp] methyl ester <=> 3-Hydroxyglutaryl-[acp] methyl ester in the intracellular. 3-hydroxyglutaryl-[acp]-methyl-ester hydro-lyase (EC 4.2.1.59), encoded by H175_ch2941 or H175_ch5407. KEGG R10117.
- H(+) + NADPH + Enoylglutaryl-[acp] methyl ester <=> NADP(+) + Glutaryl-[acp] methyl ester in the intracellular. glutaryl-[acp]-methyl-ester:NADP+ oxidoreductase (EC 1.3.1.10), encoded by H175_ch1167. KEGG R10118.
- CO(2) + holo-[acyl-carrier protein] + 3-Ketopimeloyl-[acp] methyl ester <=> carboxyacetyl-[acyl-carrier protein] + Glutaryl-[acp] methyl ester in the intracellular. glutaryl-[acp]-methyl-ester:malonyl-[acyl-carrier protein] C-acyltransferase (decarboxylating) (EC 2.3.1.179, 2.3.1.41), encoded by H175_ch1125. KEGG R10119.
- H(+) + S-adenosyl-L-homocysteine + Malonyl-[acp] methyl ester <=> S-adenosyl-L-methionine + carboxyacetyl-[acyl-carrier protein] in the intracellular. S-adenosyl-L-methionine:malonyl-CoA O-methyltransferase (EC 2.1.1.197), encoded by H175_ch4189. KEGG R09543.
- 2 H(+) + dethiobiotin(1-) + 2 S-adenosyl-L-methionine + 2 e(-) + a sulfur acceptor <=> biotin + 2 5'-deoxyadenosine + 2 L-methionine zwitterion in the intracellular. dethiobiotin:sulfur sulfurtransferase (EC 2.8.1.6), encoded by H175_ch4188. KEGG R01078.
- CO(2) + holo-[acyl-carrier protein] + 3-Ketoglutaryl-[acp] methyl ester <=> carboxyacetyl-[acyl-carrier protein] + Malonyl-[acp] methyl ester in the intracellular. malonyl-[acyl-carrier protein]-methyl-ester:malonyl-[acyl-carrier protein] C-acyltransferase (EC 2.3.1.179, 2.3.1.41), encoded by H175_ch1125. KEGG R10115.
- H(+) + NADPH + 3-Ketopimeloyl-[acp] methyl ester <=> NADP(+) + 3-Hydroxypimeloyl-[acp] methyl ester in the intracellular. 3-hydroxypimeloyl-[acp]-methyl-ester:NADP+ oxidoreductase (EC 1.1.1.100), encoded by H175_ch0159 or H175_ch1028 or H175_ch1940 or H175_ch3307 or H175_ch3363 or H175_ch3557 or H175_ch3788 or H175_ch3911 or H175_ch4720. KEGG R10120.
- H2O + Enoylpimeloyl-[acp] methyl ester <=> 3-Hydroxypimeloyl-[acp] methyl ester in the intracellular. 3-hydroxypimeloyl-[acp]-methyl-ester hydro-lyase (EC 4.2.1.59), encoded by H175_ch2941 or H175_ch5407. KEGG R10121.

Genes: H175_ch1482, H175_ch4188, H175_ch4192, H175_ch4193, H175_ch4191, H175_ch4190, H175_ch4189, H175_ch0159, H175_ch1028, H175_ch1940, H175_ch3307, H175_ch3363, H175_ch3557, H175_ch3788, H175_ch3911, H175_ch4720, H175_ch2941, H175_ch5407, H175_ch1167, H175_ch1125